# Viral life cycle - HIV-1 - Yersinia pestis Angola
KEGG pathway ypg03250
Organism: Yersinia pestis Angola (Prokaryotes > Bacteria > Enterobacteria > Yersinia)
Genes are placed on KEGG's reference pathway by orthology. The organism may not use every step.
Class: Genetic Information Processing > Information processing in viruses

[Genes]
  ppiA (YpAngola_A3707): peptidyl-prolyl cis-trans isomerase A [K03767; EC 5.2.1.8]
